One subsystem of 1196174.3 (emmamglass/PATHGENN), a genome-scale metabolic model of Listeria monocytogenes serotype 4b str. 02-6679: 39 reactions.
The model file names no subsystems; reactions are grouped by the subsystem or pathway that their identifiers have in BiGG, VMH, KEGG or MetaCyc, so a group may be only a fragment of its pathway.

- Riboflavin [extracellular] ⇌ Riboflavin [cytosol]. Riboflavin permease, no gene assigned.
- 2 NADPH [cytosol] + O2 [cytosol] + 14 H+ [cytosol] → 2 H2O [extracellular] + 12 H+ [extracellular] + 2 NADP [cytosol]. Light_rxn_1, no gene assigned.
- Mg [extracellular] + H2O [extracellular] + ATP [cytosol] → ADP [cytosol] + Phosphate [cytosol] + H+ [cytosol] + Mg [cytosol]. Mg2+-Importing Atpase (EC 3.6.3.2, 7.2.2.m), no gene assigned.
- Deoxyadenosine [extracellular] ⇌ Deoxyadenosine [cytosol]. deoxyadenosine transport via diffusion (extracellular to periplasm), no gene assigned.
- BIOT [extracellular] + H2O [extracellular] + ATP [cytosol] → ADP [cytosol] + Phosphate [cytosol] + H+ [cytosol] + BIOT [cytosol]. Biotin ABC transporter, no gene assigned.
- Nitrite [extracellular] + 3 Menaquinol 8 [extracellular] + H+ [extracellular] → 3 Menaquinone 8 [cytosol] + 2 H2O [cytosol] + NH3 [cytosol]. Nitrite reductase (Menaquinol-8), no gene assigned.
- Trithionate [extracellular] + Menaquinol 8 [extracellular] ⇌ Sulfite [cytosol] + H2S2O3 [cytosol] + Menaquinone 8 [cytosol]. Trithionate Reductase, no gene assigned.
- L-Proline [extracellular] + H2O [extracellular] + ATP [cytosol] → ADP [cytosol] + Phosphate [cytosol] + H+ [cytosol] + L-Proline [cytosol]. Nonpolar-Amino-Acid-Transporting Atpase (EC 3.6.3.22), no gene assigned.
- Nitrate [extracellular] + H+ [extracellular] ⇌ Nitrate [cytosol] + H+ [cytosol]. nitrate transport in via proton symport, no gene assigned.
- Deoxycytidine [extracellular] ⇌ Deoxycytidine [cytosol]. deoxycytidine transport via diffusion (extracellular to periplasm), no gene assigned.
- H2O [cytosol] + ATP [cytosol] + Pyridoxol [extracellular] → ADP [cytosol] + Phosphate [cytosol] + H+ [cytosol] + Pyridoxol [cytosol]. Pyridoxine active transporter, no gene assigned.
- PAN [extracellular] ⇌ PAN [cytosol]. Pantothenate transport via diffusion (extracellular to periplasm), no gene assigned.
- Folate [extracellular] ⇌ Folate [cytosol]. Folate Transport (Plasma Membrane), no gene assigned.
- L-Tyrosine [extracellular] + H2O [extracellular] + ATP [cytosol] → ADP [cytosol] + Phosphate [cytosol] + H+ [cytosol] + L-Tyrosine [cytosol]. ATP phosphohydrolase (polar-amino-acid-importing) (EC 3.6.3.21), no gene assigned.
- 2 L-Leucine [extracellular] + 2 H+ [extracellular] ⇌ 2 H+ [cytosol] + 2 L-Leucine [cytosol]. Cotransport of L-leucine and H+, no gene assigned.
- 3 ADP [cytosol] + 3 Phosphate [extracellular] + 14 H+ [extracellular] ⇌ 3 H2O [cytosol] + 3 ATP [cytosol] + 11 H+ [cytosol]. Light_rxn_2, no gene assigned.
- Sulfate [extracellular] + 2 Na+ [extracellular] ⇌ Sulfate [cytosol] + 2 Na+ [cytosol]. sulfate transport via sodium symport, no gene assigned.
- 2 H+ [extracellular] + 2 L-Cysteine [extracellular] ⇌ 2 H+ [cytosol] + 2 L-Cysteine [cytosol]. Cotransport of L-cysteine and H+, no gene assigned.
- Thiamin [extracellular] + H2O [extracellular] + ATP [cytosol] → ADP [cytosol] + Phosphate [cytosol] + H+ [cytosol] + Thiamin [cytosol]. Thiamine Transport Via Abc System (EC 7.6.2.p), no gene assigned.
- 2 Cl- [extracellular] + H+ [extracellular] ⇌ H+ [cytosol] + 2 Cl- [cytosol]. Chloride/Proton Antiport, no gene assigned.
- 2 H+ [extracellular] + 2 L-Histidine [extracellular] ⇌ 2 H+ [cytosol] + 2 L-Histidine [cytosol]. Cotransport of L-histidine and H+, no gene assigned.
- Mn2+ [extracellular] + H2O [extracellular] + ATP [cytosol] ⇌ Mn2+ [cytosol] + ADP [cytosol] + Phosphate [cytosol] + H+ [cytosol]. Abc-Type Manganese Permease Complex (EC 3.6.3.35, 3.A.1.15.-, 7.2.2.c), no gene assigned.
- Thyminose [extracellular] + H2O [extracellular] + ATP [cytosol] → ADP [cytosol] + Phosphate [cytosol] + H+ [cytosol] + Thyminose [cytosol]. Monosaccharide-Transporting Atpase (EC 3.6.3.17), no gene assigned.
- Co2+ [extracellular] + H2O [extracellular] + ATP [cytosol] ⇌ ADP [cytosol] + Phosphate [cytosol] + H+ [cytosol] + Co2+ [cytosol]. Rxnbwi-115367.Ce, no gene assigned.
- H2O [extracellular] + ATP [cytosol] + L-Tryptophan [extracellular] → ADP [cytosol] + Phosphate [cytosol] + L-Tryptophan [cytosol] + H+ [cytosol]. Nonpolar-Amino-Acid-Transporting Atpase (EC 3.6.3.22), no gene assigned.
- H2O [extracellular] + ATP [cytosol] + Ca2+ [extracellular] ⇌ ADP [cytosol] + Phosphate [cytosol] + Ca2+ [cytosol] + H+ [cytosol]. calcium efflux  via ABC system (EC 3.6.3.-, 3.6.3.8, 7.2.2.h), no gene assigned.
- 2 L-Phenylalanine [extracellular] + 2 H+ [extracellular] ⇌ 2 L-Phenylalanine [cytosol] + 2 H+ [cytosol]. Cotransport of L-phenylalanine and H+, no gene assigned.
- 2 L-Methionine [extracellular] + 2 H+ [extracellular] ⇌ 2 L-Methionine [cytosol] + 2 H+ [cytosol]. Cotransport of L-methionine and H+, no gene assigned.
- L-Valine [extracellular] + H2O [extracellular] + ATP [cytosol] → ADP [cytosol] + Phosphate [cytosol] + H+ [cytosol] + L-Valine [cytosol]. Nonpolar-Amino-Acid-Transporting Atpase (EC 3.6.3.22), no gene assigned.
- Nicotinamide [extracellular] ⇌ Nicotinamide [cytosol]. Nicotinamide Transport, no gene assigned.
- L-Asparagine [extracellular] + Na+ [extracellular] ⇌ L-Asparagine [cytosol] + Na+ [cytosol]. Asparagine/Na+ symporter, no gene assigned.
- 2 Glycine [extracellular] + 2 H+ [extracellular] ⇌ 2 Glycine [cytosol] + 2 H+ [cytosol]. Cotransport of L-glycine and H+, no gene assigned.
- L-Threonine [extracellular] + Na+ [extracellular] ⇌ L-Threonine [cytosol] + Na+ [cytosol]. L-threonine  via sodium symport (periplasm), no gene assigned.
- L-Arginine [extracellular] + L-Glutamine [extracellular] ⇌ L-Arginine [cytosol] + L-Glutamine [cytosol]. sodium independent glutamine/arginine exchange, no gene assigned.
- 2 L-Alanine [extracellular] + 2 H+ [extracellular] ⇌ 2 L-Alanine [cytosol] + 2 H+ [cytosol]. Cotransport of L-alanine and H+, no gene assigned.
- L-Lysine [extracellular] + H+ [extracellular] ⇌ L-Lysine [cytosol] + H+ [cytosol]. L-Lysine Transport Out Via Proton Antiport Reversible, no gene assigned.
- L-Isoleucine [extracellular] + Na+ [extracellular] ⇌ L-Isoleucine [cytosol] + Na+ [cytosol]. L-Isoleucine Transport In Via Sodium Symport, no gene assigned.
- L-Glutamate [extracellular] + L-Aspartate [extracellular] ⇌ L-Glutamate [cytosol] + L-Aspartate [cytosol]. aspartate-glutamate peroxisomal shuttle, no gene assigned.
- 2 L-Serine [extracellular] + 2 H+ [extracellular] ⇌ 2 L-Serine [cytosol] + 2 H+ [cytosol]. Cotransport of L-serine and H+, no gene assigned.

Subsystem: Transport